Model Exported from COBRA Toolbox (emilpaulitz/PCM): MetaCyc:glycolysis II (from fructose 6-phosphate)
Organism: an organism or community that the file does not name
9 reactions and 58 genes.

- 2-Phosphoglycerate <=> H2O, water + Phosphoenolpyruvate in the chloroplast. 2-phospho-D-glycerate hydro-lyase (phosphoenolpyruvate-forming) (EC 4.2.1.11), encoded by LOC107781796 or LOC107832416 or lcl_NW_015863651.1_prot_XP_016515746.1_28060 or lcl_NW_015907946.1_prot_XP_016458052.1_51719.
- H2O, water + Fructose 1,6-bisphosphate => Orthophosphate + 2 H+, proton + D-Fructose 6-phosphate in the chloroplast. D-Fructose-1,6-bisphosphate 1-phosphohydrolase (EC 3.1.3.11), encoded by LOC107784539 or LOC107784541 or LOC107784747 or LOC107792237 or LOC107815643 or LOC107819549 or lcl_NW_015811515.1_prot_XP_016496744.1_10934 or lcl_NW_015911433.1_prot_XP_016461409.1_54733 or lcl_NW_015920850.1_prot_XP_016469916.1_62416.
- Adenosine 5-triphosphate + H+, proton + D-Fructose 6-phosphate => Adenosine 5-diphosphate + Fructose 1,6-bisphosphate in the chloroplast. ATP:D-fructose-6-phosphate 1-phosphotransferase (EC 2.7.1.11), encoded by LOC107776410 or LOC107800470 or LOC107810931 or lcl_NW_015932684.1_prot_XP_016479126.1_70704.
- Adenosine 5-triphosphate + 3-Phosphoglycerate <=> Adenosine 5-diphosphate + 3-Phospho-D-glyceroyl phosphate in the chloroplast. ATP:3-phospho-D-glycerate 1-phosphotransferase (EC 2.7.2.3), encoded by LOC107798205 or LOC107813429 or lcl_NW_015806048.1_prot_XP_016494189.1_8626 or lcl_NW_015820216.1_prot_XP_016500306.1_14147 or lcl_NW_015910306.1_prot_XP_016460362.1_53791 or lcl_NW_015915012.1_prot_XP_016464923.1_57919 or lcl_NW_015929347.1_prot_XP_016476661.1_68469 or lcl_NW_015929347.1_prot_XP_016476662.1_68468 or lcl_NW_015952925.1_prot_XP_016492345.1_82566.
- Adenosine 5-diphosphate + Phosphoenolpyruvate + H+, proton => Adenosine 5-triphosphate + Pyruvate in the chloroplast. Pyr kinase (EC 2.7.1.40), encoded by ((lcl_NW_015832606.1_prot_XP_016504964.1_18350 or lcl_NW_015909863.1_prot_XP_016459971.1_53441) and (lcl_NW_015874192.1_prot_XP_016435402.1_31365 or lcl_NW_015903090.1_prot_XP_016453088.1_47233 or lcl_NW_015914646.1_prot_XP_016464606.1_57632)) or ((lcl_NW_015874192.1_prot_XP_016435402.1_31365 or lcl_NW_015903090.1_prot_XP_016453088.1_47233 or lcl_NW_015914646.1_prot_XP_016464606.1_57632) and (lcl_NW_015825970.1_prot_XP_016502515.1_16148 or lcl_NW_015909089.1_prot_XP_016459341.1_52879)). KEGG R00200.
- H2O, water + Adenosine 5-triphosphate + Pyruvate => Orthophosphate + Adenosine 5-monophosphate + Phosphoenolpyruvate + 2 H+, proton in the chloroplast. ATP:pyruvate,water phosphotransferase (EC 2.7.9.2), encoded by GRMZM2G412611_T01.CDS. Evidence and GPR from Uniprot or BRENDA
- NAD+ + Orthophosphate + Glyceraldehyde 3-phosphate <=> NADH + H+, proton + 3-Phospho-D-glyceroyl phosphate in the chloroplast. D-glyceraldehyde-3-phosphate:NAD+ oxidoreductase (phosphorylating) (EC 1.2.1.12, 1.2.1.59), encoded by LOC107827613 or lcl_NW_015848019.1_prot_XP_016510273.1_23128.
- Fructose 1,6-bisphosphate <=> 4 H+, proton + Dihydroxyacetone phosphate + Glyceraldehyde 3-phosphate in the chloroplast. D-fructose-1,6-bisphosphate D-glyceraldehyde-3-phosphate-lyase (glycerone-phosphate-forming) (EC 4.1.2.13), encoded by LOC107759369 or LOC107771489 or LOC107791431 or LOC107797422 or LOC107807065 or LOC107823486 or LOC107824494 or LOC107829473 or lcl_NW_015800256.1_prot_XP_016468980.1_6120 or lcl_NW_015834458.1_prot_XP_016505617.1_18939 or lcl_NW_015837797.1_prot_XP_016506759.1_19955 or lcl_NW_015853993.1_prot_XP_016512409.1_25056 or lcl_NW_015866573.1_prot_XP_016432784.1_28995 or lcl_NW_015891546.1_prot_XP_016446340.1_41214 or lcl_NW_015910891.1_prot_XP_016460945.1_54317 or lcl_NW_015928153.1_prot_XP_016475807.1_67704 or lcl_NW_015943878.1_prot_XP_016486839.1_77636.
- Glyceraldehyde 3-phosphate <=> Dihydroxyacetone phosphate in the chloroplast. D-glyceraldehyde-3-phosphate aldose-ketose-isomerase (EC 5.3.1.1), encoded by LOC107760622 or LOC107769721 or LOC107806500 or lcl_NW_015885035.1_prot_XP_016439038.1_34636 or lcl_NW_015942802.1_prot_XP_016486151.1_77016.